1280940.3 (emmamglass/PATHGENN): Pentose and glucuronate interconversions
Organism: Mycoplasmoides pneumoniae M2592
6 reactions and 4 genes.
The model file names no subsystems; reactions are grouped by the subsystem or pathway that their identifiers have in BiGG, VMH, KEGG or MetaCyc, so a group may be only a fragment of its pathway.
Gene identifiers with a prefix, such as mpm:MPNA4980, appear to be sequence matches in KEGG and can belong to other species.

reaction | equation | compartment | EC | gene rule | PMID
rxn04082_c: L-ribulose-5-phosphate 4-epimerase | L-ribulose-5-phosphate <=> D-Xylulose5-phosphate | cytosol | 5.1.3.4 | mpm:MPNA4980 | -
rxn38117_c: GALU | Glucose-1-phosphate + UTP <=> PPi + UDP-glucose | cytosol | 2.7.7.9 | mpm:MPNA6670 | -
rxn04928_c: 3-dehydro-L-gulonate-6-phosphate carboxy-lyase | 3-keto-L-gulonate-6-phosphate + H+ => L-Xylulose 5-phosphate + CO2 | cytosol | 4.1.1.85 | mpm:MPNA4930 | -
rxn33862_c: Ribulose Phosphate 3 Epimerase | L-ribulose-5-phosphate <=> L-Xylulose 5-phosphate | cytosol | 5.-.-.-, 5.1.3.1, 5.1.3.22 | mpj:MPNE_0572 | -
rxn01383_c: Ribitol:NAD+ 2-oxidoreductase | NAD + Ribitol => NADH + H+ + D-Ribulose | cytosol | 1.1.1.56 | - | -
rxn01114_c: ATP:D-ribulose 5-phosphotransferase | D-Ribulose + ATP => ADP + H+ + D-Ribulose5-phosphate | cytosol | 2.7.1.16, 2.7.1.47 | - | -